AGORA2 Streptococcus agalactiae ILRI112: Urea cycle
Organism: Streptococcus agalactiae ILRI112
4 reactions and 2 genes.

1. L-Glutamate 5-Semialdehyde Dehydratase (Spontaneous)
   L-Glutamate 5-semialdehyde -> 1-Pyrroline-5-carboxylate + H2O + H+  (cytosol)
   Rhea 28237; KEGG R03314; MetaNetX MNXR99897

2. ornithine carbamoyltransferase, EC 2.1.3.3
   Carbamoyl phosphate + Ornithine <-> L-citrulline + H+ + phosphate  (cytosol)
   Genes: 1318615.3.2021_21.peg or 1318615.3.2061_21.peg
   MetaNetX MNXR51003

3. Ornithine Decarboxylase, EC 4.1.1.17
   H+ + Ornithine -> CO2 + Putrescine  (cytosol)
   Rhea 22967; KEGG R00670; MetaNetX MNXR102209

4. Spermidine Synthase, EC 2.5.1.16
   S-Adenosylmethioninamine + Putrescine -> 5-Methylthioadenosine + H+ + Spermidine  (cytosol)
   KEGG R01920; MetaNetX MNXR95860